curated_model_2017_09_19_15:20:31 (gulermalaria/iPfal17_curation): Reactions with no subsystem (part 2 of 2)
Organism: an organism or community that the file does not name
373 reactions and 223 genes.

141. triacylglycerol lipase
   H2O + triacylglycerol => Lipid + diacylglycerol + H  (cytoplasm)

142. lipid1
   Lipid <=> Decanoate n C100 + Dodecanoate n C120 + Hexadecanoate n C160 + Hexadecenoate n C161 + Hexanoate n C60 + octadecanoate n C180 + octadecenoate n C181 + octanoate n C80 + tetradecanoate n C140 + tetradecenoate n C141  (cytoplasm)

143. lipid3
   diacylglycerol <=> 1 2 Diacyl sn glycerol didodecanoyl n C120 + 1 2 Diacyl sn glycerol ditetradecanoyl n C140 + 1 2 Diacyl sn glycerol ditetradec 7 enoyl n C141 + 1 2 Diacyl sn glycerol dihexadecanoyl n C160 + 1 2 Diacyl sn glycerol dihexadec 9 enoyl n C161 + 1 2 Diacyl sn glycerol dioctadecanoyl n C180 + 1 2 Diacyl sn glycerol dioctadec 11 enoyl n C181  (cytoplasm)

144. dgl_prod2
   1 2 Diacyl sn glycerol didodecanoyl n C120 => all_dgl  (cytoplasm)

145. Lipid_prod
   0.2 all_apg + 4 all_dgl + 35 all_pc + 18 all_pe + 1.5 all_pg + 4.25 all_pi + 0.519 holesterol + 14 sphingomyelin + 1.5 triacylglycerol => lipid  (cytoplasm)

146. dgl_prod3
   1 2 Diacyl sn glycerol ditetradecanoyl n C140 => all_dgl  (cytoplasm)

147. dgl_prod4
   1 2 Diacyl sn glycerol ditetradec 7 enoyl n C141 => all_dgl  (cytoplasm)

148. dgl_prod5
   1 2 Diacyl sn glycerol dihexadecanoyl n C160 => all_dgl  (cytoplasm)

149. dgl_prod6
   1 2 Diacyl sn glycerol dihexadec 9 enoyl n C161 => all_dgl  (cytoplasm)

150. dgl_prod7
   1 2 Diacyl sn glycerol dioctadecanoyl n C180 => all_dgl  (cytoplasm)

151. dgl_prod8
   1 2 Diacyl sn glycerol dioctadec 11 enoyl n C181 => all_dgl  (cytoplasm)

152. diacylglycerol cholinephosphotransferase
   CDPcholine + 0.01 diacylglycerol => CMP + H + 0.01 Phosphatidylcholine  (cytoplasm)
   Genes: PFF1375c

153. SMS
   ceramide + Phosphatidylcholine => diacylglycerol + sphingomyelin  (cytoplasm)
   Genes: PFF1215w or PFF1210w

154. DGAT
   LipidCoa + diacylglycerol => Coenzyme_A + triacylglycerol  (cytoplasm)

155. ethanolaminephosphotransferase
   CDPethanolamine + 0.01 diacylglycerol <=> CMP + H + 0.01 phosphatidylethanolamine  (cytoplasm)
   Genes: PFF1375c

156. PE120
   phosphatidylethanolamine didodecanoyl n C120 <=> phosphatidylethanolamine  (cytoplasm)

157. PE140
   phosphatidylethanolamine ditetradecanoyl n C140 <=> phosphatidylethanolamine  (cytoplasm)

158. PE141
   phosphatidylethanolamine ditetradec 7 enoyl n C141 <=> phosphatidylethanolamine  (cytoplasm)

159. PE160
   phosphatidylethanolamine dihexadecanoyl n C160 <=> phosphatidylethanolamine  (cytoplasm)

160. PE161
   phosphatidylethanolamine dihexadec 9enoyl n C161 <=> phosphatidylethanolamine  (cytoplasm)

161. PE180
   phosphatidylethanolamine dioctadecanoyl n C180 <=> phosphatidylethanolamine  (cytoplasm)

162. PE181
   phosphatidylethanolamine dioctadec 11 enoyl n C181 <=> phosphatidylethanolamine  (cytoplasm)

163. PE11612140
   pe11612140 <=> phosphatidylethanolamine  (cytoplasm)

164. PE11612160
   pe11612160 <=> phosphatidylethanolamine  (cytoplasm)

165. PE11602140
   pe11602140 <=> phosphatidylethanolamine  (cytoplasm)

166. PE11802160
   pe11802160 <=> phosphatidylethanolamine  (cytoplasm)

167. PE11812160
   pe11812160 <=> phosphatidylethanolamine  (cytoplasm)

168. PE11822160
   pe11822160 <=> phosphatidylethanolamine  (cytoplasm)

169. PE11812161
   pe11812161 <=> phosphatidylethanolamine  (cytoplasm)

170. PE11812180
   pe11812180 <=> phosphatidylethanolamine  (cytoplasm)

171. PE11822180
   pe11822180 <=> phosphatidylethanolamine  (cytoplasm)

172. pe_prod8
   phosphatidylethanolamine => all_pe  (cytoplasm)

173. PLIPC
   Phosphatidylcholine <=> Choline_phosphate + diacylglycerol  (cytoplasm)
   Genes: PF10_0132

174. dgl_prod1
   diacylglycerol => all_dgl  (cytoplasm)

175. pc_prod
   Phosphatidylcholine => all_pc  (cytoplasm)

176. acoa_prod6
   Hexadecenoyl CoA n C161CoA => Acyl-CoA  (cytoplasm)

177. acoa_prod11
   Octadecenoyl CoA n C181CoA => Acyl-CoA  (cytoplasm)

178. acoa_prod14
   Stearoyl CoA n C180CoA => Acyl-CoA  (cytoplasm)

179. acoa_prod16
   Tetradecenoyl CoA n C141CoA => Acyl-CoA  (cytoplasm)

180. lipid4
   CDPdiacylglycerol <=> CDP 1 2 didodecanoylglycerol + CDP 1 2 dihexadec 9 enoylglycerol + CDP 1 2 dihexadecanoylglycerol + CDP 1 2 dioctadec 11 enoylglycerol + CDP 1 2 dioctadecanoylglycerol + CDP 1 2 ditetradec 7 enoylglycerol + CDP 1 2 ditetradecanoylglycerol  (cytoplasm)

181. lipid6
   Lipid <=> Decanoate n C100 + Dodecanoate n C120 + Hexadecanoate n C160 + Hexadecenoate n C161 + Hexanoate n C60 + octadecanoate n C180 + octadecenoate n C181 + octanoate n C80 + tetradecanoate n C140 + tetradecenoate n C141  (extracellular)

182. lipid7
   LipidCoa <=> Decanoyl CoA n C100CoA + Dodecanoyl CoA n C120CoA + Hexadecenoyl CoA n C161CoA + Hexanoyl CoA n C60CoA + Octanoyl CoA n C80CoA + Octadecenoyl CoA n C181CoA + Palmitoyl CoA n C160CoA + Stearoyl CoA n C180CoA + Tetradecanoyl CoA n C140CoA + Tetradecenoyl CoA n C141CoA  (extracellular)

183. lipid8
   diacylglycerol <=> 1 2 Diacyl sn glycerol didodecanoyl n C120 + 1 2 Diacyl sn glycerol ditetradecanoyl n C140 + 1 2 Diacyl sn glycerol ditetradec 7 enoyl n C141 + 1 2 Diacyl sn glycerol dihexadecanoyl n C160 + 1 2 Diacyl sn glycerol dihexadec 9 enoyl n C161 + 1 2 Diacyl sn glycerol dioctadecanoyl n C180 + 1 2 Diacyl sn glycerol dioctadec 11 enoyl n C181  (extracellular)

184. lipid9
   CDPdiacylglycerol <=> CDP 1 2 didodecanoylglycerol + CDP 1 2 dihexadec 9 enoylglycerol + CDP 1 2 dihexadecanoylglycerol + CDP 1 2 dioctadec 11 enoylglycerol + CDP 1 2 dioctadecanoylglycerol + CDP 1 2 ditetradec 7 enoylglycerol + CDP 1 2 ditetradecanoylglycerol  (extracellular)

185. 3-oxoacyl-[acyl-carrier-protein] reductase
   3 Oxohexanoyl acyl carrier protein + H + Nicotinamide adenine dinucleotide phosphate reduced <=> R 3 Hydroxyhexanoyl acyl carrier protein + NADP+  (apicoplast)
   Genes: PFI1125c

186. Crotonoyl-[acyl-carrier-protein] hydratase
   R 3 Hydroxyhexanoyl acyl carrier protein => H2O + trans Hex 2 enoyl acyl carrier protein  (apicoplast)
   Genes: PF13_0128

187. enoyl-[acyl-carrier-protein] reductase (NADH)
   H + Nicotinamide adenine dinucleotide reduced + trans Hex 2 enoyl acyl carrier protein => Hexanoyl ACP n C60ACP + NAD+  (apicoplast)
   Genes: PFF0730c

188. phosphoinositide phospholipase C
   H2O + 0.01 1 Phosphatidyl D myo inositol 4 5 bisphosphate => 0.01 diacylglycerol + H + 1D myo Inositol 1 4 5 trisphosphate  (cytoplasm)
   Genes: PF10_0132

189. inositol-polyphosphate multikinase
   ATP + 1D myo Inositol 1 4 5 trisphosphate => ADP + H + 1D-myo-Inositol 1,4,5,6-tetrakisphosphate  (cytoplasm)
   Genes: PF13_0089

190. inositol-polyphosphate multikinase
   ATP + 1D-myo-Inositol 1,4,5,6-tetrakisphosphate => ADP + H + 1D-myo-Inositol 1,3,4,5,6-pentakisphosphate  (cytoplasm)
   Genes: PF13_0089

191. CDP-diacylglycerol-inositol 3-phosphatidyltransferase
   0.01 CDPdiacylglycerol + myo_Inositol => CMP + H + 0.01 phosphatidyl 1D myo inositol  (cytoplasm)
   Genes: MAL13P1_82

192. phosphatidylinositol 3-kinase
   ATP + 0.01 phosphatidyl 1D myo inositol => ADP + H + 0.01 phosphatidyl 1D myo 3 inositol  (cytoplasm)
   Genes: PFE0765w

193. pi_prod2
   phosphatidyl 1D myo 3 inositol => all_pi  (cytoplasm)

194. 1-phosphatidylinositol 4-kinase
   ATP + 0.01 phosphatidyl 1D myo inositol => ADP + H + 0.01 phosphatidyl 1D myo 4 inositol  (cytoplasm)
   Genes: PFE0485w

195. pi_prod1
   phosphatidyl 1D myo 4 inositol => all_pi  (cytoplasm)

196. pi_prod3
   phosphatidyl 1D myo inositol => all_pi  (cytoplasm)

197. trans-pentaprenyltranstransferase
   Isopentenyl_diphosphate + all trans Pentaprenyl diphosphate => all trans Hexaprenyl diphosphate + Diphosphate  (mitochondria)
   Genes: PFB0130w

198. trans-hexaprenyltranstransferase
   all trans Hexaprenyl diphosphate + Isopentenyl_diphosphate => all trans Heptaprenyl diphosphate + Diphosphate  (mitochondria)
   Genes: PFB0130w

199. hypoxanthine phosphoribosyltransferase
   5 Phospho alpha D ribose 1 diphosphate + Xanthine => Diphosphate + Xanthosine 5 phosphate  (cytoplasm)
   Genes: PF10_0121

200. bis(5'-nucleosyl)-tetraphosphatase (asymmetrical)
   H2O + P1,P4-Bis(5'-uridyl) tetraphosphate => 2 H + UMP + UTP  (cytoplasm)
   Genes: PFE1035c

201. AMPPT1
   ADP + UDP <=> AMP + UTP  (cytoplasm)
   Genes: PFD0755c

202. RNDR5
   Reduced_thioredoxin + UTP => dUDP + H2O + Oxidized_thioredoxin  (cytoplasm)
   Genes: PF10_0154 and PF14_0053 and PF14_0352

203. aconitate hydratase
   Citrate <=> cis_Aconitate + H2O  (cytoplasm)
   Genes: PF13_0229

204. aconitate hydratase
   cis_Aconitate + H2O <=> Isocitrate  (cytoplasm)
   Genes: PF13_0229

205. Protein disulfide-isomerase
   protein disulfide isomerase II oxidized + 2 Reduced_glutathione => protein disulfide isomerase II reduced + Oxidized_glutathione  (cytoplasm)
   Genes: MAL8P1_17 or PF11_0352 or PF13_0272 or PF14_0694 or PFI0950w

206. Protein disulfide-isomerase
   periplasmic disulfide isomerasethiol disulphide oxidase oxidized + 2 Reduced_glutathione => periplasmic disulfide isomerasethiol disulphide oxidase reduced + Oxidized_glutathione  (cytoplasm)
   Genes: MAL8P1_17 or PF11_0352 or PF13_0272 or PF14_0694 or PFI0950w

207. MET SLV
   5 methylthio d ribose 1 phosphate => L_Methionine  (cytoplasm)

208. 2.1.1.12
   S Adenosyl L methionine + L_Methionine => S Adenosyl L homocysteine + S-Methyl-L-methionine  (cytoplasm)
   Genes: PF10_0197

209. 6-pyruvoyltetrahydropterin synthase
   2 Amino 4 hydroxy 6 erythro 1 2 3 trihydroxypropyl dihydropteridine triphosphate => 6 hydroxymethyl dihydropterin + Inorganic_triphosphate  (cytoplasm)
   Genes: PFF1360w

210. trna_ala
   tRNA_Ala <=>  (cytoplasm)
   Genes: PF3D7_0411500 or PF3D7_0620800 or PF3D7_0702700

211. trna_asp
   tRNA_Asp <=>  (cytoplasm)
   Genes: PF3D7_0714700

212. trna_cys
   tRNA_Cys <=>  (cytoplasm)
   Genes: PF3D7_1370100

213. trna_gly
   tRNA_Gly <=>  (cytoplasm)
   Genes: PF3D7_1103200 or PF3D7_1370200

214. trna_his
   tRNA_His <=>  (cytoplasm)
   Genes: PF3D7_0706900

215. trna_ile
   tRNA_Ile <=>  (cytoplasm)
   Genes: PF3D7_0312700 or PF3D7_0410200

216. trna_leu
   tRNA_Leu <=>  (cytoplasm)
   Genes: PF3D7_0510600 or PF3D7_0527800 or PF3D7_0620900 or PF3D7_0714800 or PF3D7_1103300

217. trna_lys
   tRNA_Lys <=>  (cytoplasm)
   Genes: PF3D7_0707100 or PF3D7_0707000

218. trna_pro
   tRNA_Pro <=>  (cytoplasm)
   Genes: PF3D7_1216800 or PF3D7_1418400 or PF3D7_1339200

219. trna_secys
   tRNA_SeCys <=>  (cytoplasm)
   Genes: PF3D7_1438200

220. trna_ser
   tRNA_Ser <=>  (cytoplasm)
   Genes: PF3D7_0410100 or PF3D7_0621600 or PF3D7_0714900 or PF3D7_1337600

221. trna_thr
   tRNA_Thr <=>  (cytoplasm)
   Genes: PF3D7_0706800 or PF3D7_0730700 or PF3D7_1355400

222. trna_tyr
   tRNA_Tyr <=>  (cytoplasm)
   Genes: PF3D7_0702800

223. trna_val
   tRNA_Val <=>  (cytoplasm)
   Genes: PF3D7_0312600 or PF3D7_0730600 or PF3D7_1251900

224. trna_arg
   tRNA_Arg <=>  (cytoplasm)
   Genes: PF3D7_0529600 or PF3D7_1370000 or PF3D7_1369800 or PF3D7_1341000

225. trna_met
   tRNA_Met <=>  (cytoplasm)
   Genes: PF3D7_1438300 or PF3D7_1339100

226. trna_asn
   tRNA_Asn <=>  (cytoplasm)
   Genes: PF3D7_0403000

227. trna_gln
   tRNA_Gln <=>  (cytoplasm)
   Genes: PF3D7_0203500

228. trna_glu
   tRNA_Glu <=>  (cytoplasm)
   Genes: PF3D7_0411600 or PF3D7_0527700 or PF3D7_1252000

229. trna_phe
   tRNA_Phe <=>  (cytoplasm)
   Genes: PF3D7_0514400

230. trna_trp
   tRNA_Trp <=>  (cytoplasm)
   Genes: PF3D7_1369900

231. fldox_exp
   => flavodoxin_oxidized  (apicoplast)
   Genes: PFI1140w

232. FLDO_ap
   2 flavodoxin_oxidized + H + Nicotinamide adenine dinucleotide phosphate reduced => 2 flavodoxin_reduced + NADP+  (apicoplast)

233. FLDR_ap
   2 flavodoxin_reduced + NADP+ => 2 flavodoxin_oxidized + H + Nicotinamide adenine dinucleotide phosphate reduced  (apicoplast)
   Genes: PF07_0085 or PF11_0407 or PFF1115w

234. 2dr_p
   2 Deoxy D ribose 5 phosphate <=> 2 Deoxy D ribose 1 phosphate  (cytoplasm)

235. acp_exp
   => apoprotein acyl carrier protein  (cytoplasm)
   Genes: PFB0385w

236. uri_gf
   ATP + Uridine => ADP + UMP  (cytoplasm)

237. mthgxl_s
   Dihydroxyacetone_phosphate => Methylglyoxal  (cytoplasm)

238. ACP1
   FMN + H2O => Phosphate + Riboflavin  (cytoplasm)
   Genes: PFI0880c or PF14_0282 or PF14_0036

239. THZPSN_mt
   L_Cysteine + 1 deoxy D xylulose 5 phosphate + L_Tyrosine => 4 Hydroxy benzyl alcohol + 4 Methyl 5 2 hydroxyethyl thiazole + L_Alanine + CO2  (mitochondria)
   Genes: (MAL7P1_150 or PF07_0068) and (PF13_0182 or PF13_0344)

240. DHCRD1
   dihydroceramide + NADP+ + 0.5 O2 => ceramide + H2O + H + Nicotinamide adenine dinucleotide phosphate reduced  (cytoplasm)

241. 2_7_8_3
   CDPcholine + ceramide + H => CMP + sphingomyelin  (cytoplasm)
   Genes: PFF1215w or PFF1210w

242. DHCRD2
   dihydroceramide + FAD + 0.5 O2 => ceramide + FADH2 + H2O  (cytoplasm)

243. HBZOPT_mt
   4_Hydroxybenzoate + all trans Octaprenyl diphosphate => 3 Octaprenyl 4 hydroxybenzoate + 2 Diphosphate  (mitochondria)
   Genes: PFF0370w

244. OPHBDC_mt
   3 Octaprenyl 4 hydroxybenzoate + H => 2_Octaprenylphenol + CO2  (mitochondria)

245. OPHHX_mt
   2_Octaprenylphenol + Nicotinamide adenine dinucleotide phosphate reduced + 0.5 O2 => 2 Octaprenyl 6 hydroxyphenol + H2O + NADP+  (mitochondria)
   Genes: PF08_0068

246. OHPHM_mt
   2 Octaprenyl 6 hydroxyphenol + S Adenosyl L methionine => 2 Octaprenyl 6 methoxyphenol + S Adenosyl L homocysteine + H  (mitochondria)
   Genes: MAL7P1_130 or PFI0815c

247. OMPHHX mt
   2 Octaprenyl 6 methoxyphenol + 0.5 O2 => 2 Octaprenyl 6 methoxy 1 4 benzoquinol  (mitochondria)
   Genes: PF08_0068

248. OMBZLM_mt
   2 Octaprenyl 6 methoxy 1 4 benzoquinol + S Adenosyl L methionine => 2 Octaprenyl 3 methyl 6 methoxy 1 4 benzoquinol + S Adenosyl L homocysteine + H  (mitochondria)
   Genes: PFB0220w or PFD0350w

249. OMMBLHX_mt
   2 Octaprenyl 3 methyl 6 methoxy 1 4 benzoquinol + 0.5 O2 => 2 Octaprenyl 3 methyl 5 hydroxy 6 methoxy 1 4 benzoquinol  (mitochondria)
   Genes: PF08_0068

250. DMQMT_mt
   2 Octaprenyl 3 methyl 5 hydroxy 6 methoxy 1 4 benzoquinol + S Adenosyl L methionine => S Adenosyl L homocysteine + H + Ubiquinol_8  (mitochondria)
   Genes: MAL7P1_130 or PFI0815c

251. GLUDy_ap
   L_Glutamate + H2O + NADP+ <=> 2_Oxoglutarate + Nicotinamide adenine dinucleotide phosphate reduced + Ammonia  (apicoplast)
   Genes: PF14_0286

252. DOLPMT3
   0.1 Dolichyl phosphate D-mannose + 0.1 alpha-D-Mannosyl)6-beta-D-mannosyl-diacetylchitobiosyldiphosphodolichol => 0.1 Dolichol_phosphate + H + 0.1 alpha-D-Mannosyl)7-beta-D-mannosyl-diacetylchitobiosyldiphosphodolichol  (cytoplasm)
   Genes: MAL13P1_210

253. DOLPMT4
   0.1 Dolichyl phosphate D-mannose + 0.1 alpha-D-Mannosyl)7-beta-D-mannosyl-diacetylchitobiosyldiphosphodolichol => 0.1 Dolichol_phosphate + H + 0.1 alpha-D-Mannosyl)8-beta-D-mannosyl-diacetylchitobiosyldiphosphodolichol  (cytoplasm)
   Genes: MAL13P1_210

254. HMGLB
   Hemoglobin [cytoplasm] => 36 L_Alanine [cytoplasm] + 6 L_Arginine [cytoplasm] + 10 L_Asparagine [cytoplasm] + 15 L_Aspartate [cytoplasm] + 3 L_Cysteine [cytoplasm] + 4 L_Glutamine [cytoplasm] + 12 L_Glutamate [cytoplasm] + 20 Glycine [cytoplasm] + 19 L_Histidine [cytoplasm] + 36 L_Leucine [cytoplasm] + 22 L_Lysine [cytoplasm] + 5 L_Methionine [cytoplasm] + 15 L_Phenylalanine [cytoplasm] + Protoheme C34H30FeN4O4 [fv] + 14 L_Proline [cytoplasm] + 16 L_Serine [cytoplasm] + 16 L_Threonine [cytoplasm] + 3 L_Tryptophan [cytoplasm] + 6 L_Tyrosine [cytoplasm] + 31 L_Valine [cytoplasm]
   Genes: ((PF14_0076 and PF14_0077 and PF14_0078 and PF14_0075 and PF13_0133 and PF3D7_0311700 and PF3D7_1033800 and PF3D7_1465700 and PF3D7_1430200 and PF3D7_0808200) or (PF11_0161 and PF11_0162 and PF11_0165)) and MAL13P1_56 and PF14_0015 and PF14_0517 and PFI1570c and PF11_0174 and PFL2290w and PF13_0322 and PF14_0439 and PFE1360c and MAL8P1_140 and PF10_0150 and PF14_0327 and PFF1430c and PFE0355c and PFE0370c and PF11_0381 and PF14_0574

255. cys_br
   L-Cystine + H + Nicotinamide adenine dinucleotide reduced <=> 2 L_Cysteine + NAD+  (cytoplasm)

256. GLNGLU
   ADP + L Glutaminyl tRNA Gln + L_Glutamate + Phosphate <=> ATP + L_Glutamine + L Glutamyl tRNA Glu  (cytoplasm)
   Genes: PFD0780w and PFF1395c

257. Protein
   0.1364 L Alanyl tRNA Ala + 0.1349 L Arginyl tRNA Arg + 0.6245 L Asparaginyl tRNA Asn + 0.2994 L Aspartyl tRNA Asp + 0.0674 L Cysteinyl tRNA Cys + 0.1 N Formylmethionyl tRNA + 0.1353 L Glutaminyl tRNA Gln + 0.3505 L Glutamyl tRNA Glu + 0.1827 Glycyl tRNA Gly + 0.1063 L Histidyl tRNA His + 0.3566 L Isoleucyl tRNA Ile + 0.3405 L Leucyl tRNA Leu + 0.5124 L Lysine tRNA Lys + 0.1019 L Methionyl tRNA Met + 0.1823 L Phenylalanyl tRNA Phe + 0.1085 L Prolyl tRNA Pro + 0.3055 L Seryl tRNA Ser + 0.2045 L Threonyl tRNA Thr + 0.02095 L Tryptophanyl tRNA Trp + 0.1379 L Tyrosyl tRNA Tyr + 0.203 L Valyl tRNA Val => protein  (cytoplasm)

258. HMBZ
   Protoheme C34H30FeN4O4 => hemozoin  (fv)
   Genes: PF14_0446

259. PSSA11612140
   cdp11612140g + L_Serine <=> CMP + H + ps11612140  (cytoplasm)
   Genes: MAL13P1_335

260. PSD11612140
   H + ps11612140 <=> CO2 + pe11612140  (cytoplasm)
   Genes: PFI1370c

261. PSSA11612160
   cdp11612160g + L_Serine <=> CMP + H + ps11612160  (cytoplasm)
   Genes: MAL13P1_335

262. PSD11612160
   H + ps11612160 <=> CO2 + pe11612160  (cytoplasm)
   Genes: PFI1370c

263. PSSA11602140
   cdp11602140g + L_Serine <=> CMP + H + ps11602140  (cytoplasm)
   Genes: MAL13P1_335

264. PSD11602140
   H + ps11602140 <=> CO2 + pe11602140  (cytoplasm)
   Genes: PFI1370c

265. PSSA11802160
   cdp11802160g + L_Serine <=> CMP + H + ps11802160  (cytoplasm)
   Genes: MAL13P1_335

266. PSD11802160
   H + ps11802160 <=> CO2 + pe11802160  (cytoplasm)
   Genes: PFI1370c

267. PSSA11812160
   cdp11812160g + L_Serine <=> CMP + H + ps11812160  (cytoplasm)
   Genes: MAL13P1_335

268. PSD11812160
   H + ps11812160 <=> CO2 + pe11812160  (cytoplasm)
   Genes: PFI1370c

269. PSSA11822160
   cdp11822160g + L_Serine <=> CMP + H + ps11822160  (cytoplasm)
   Genes: MAL13P1_335

270. PSD11822160
   H + ps11822160 <=> CO2 + pe11822160  (cytoplasm)
   Genes: PFI1370c

271. PSSA11812161
   cdp11812161g + L_Serine <=> CMP + H + ps11812161  (cytoplasm)
   Genes: MAL13P1_335

272. PSD11812161
   H + ps11812161 <=> CO2 + pe11812161  (cytoplasm)
   Genes: PFI1370c

273. PSSA11812180
   cdp11812180g + L_Serine <=> CMP + H + ps11812180  (cytoplasm)
   Genes: MAL13P1_335

274. PSD11812180
   H + ps11812180 <=> CO2 + pe11812180  (cytoplasm)
   Genes: PFI1370c

275. PSSA11822180
   cdp11822180g + L_Serine <=> CMP + H + ps11822180  (cytoplasm)
   Genes: MAL13P1_335

276. PSD11822180
   H + ps11822180 <=> CO2 + pe11822180  (cytoplasm)
   Genes: PFI1370c

277. DUMPK
   ATP + dUMP => ADP + dUDP  (cytoplasm)
   Genes: PFL2465c

278. 1_7_1_3_mt
   H + Nicotinamide adenine dinucleotide phosphate reduced + Nitrate => H2O + NADP+ + Nitrite  (mitochondria)
   Genes: PF13_0353

279. nitrite reductase [NAD(P)H]
   5 H + 3 Nicotinamide adenine dinucleotide reduced + Nitrite => 2 H2O + 3 NAD+ + Ammonium  (mitochondria)
   Genes: PF07_0085

280. 1_7_1_1_mt
   H + Nicotinamide adenine dinucleotide reduced + Nitrate => H2O + NAD+ + Nitrite  (mitochondria)
   Genes: PF13_0353

281. HMT
   S Adenosyl L methionine + L_Homocysteine => 2 L_Methionine  (cytoplasm)
   Genes: PFL1625w

282. ORNCT
   Carbamoyl_phosphate + Ornithine => citrul + Phosphate  (cytoplasm)
   Genes: MAL13P1_221

283. PNTH
   H2O + pnte <=> 2aeth + R_Pantothenate  (cytoplasm)

284. PNTK2
   ATP + pnte => ADP + Pantetheine 4 phosphate  (cytoplasm)
   Genes: PF14_0200

285. PSTK
   ATP + L Seryl tRNA Sec <=> ADP + psertrna_sec  (cytoplasm)
   Genes: PFA0185w

286. PYRDAT
   Pyridoxal => pyrdat  (cytoplasm)
   Genes: MAL13P1_324 or PF14_0088

287. 2.4.1.141
   N-Acetyl-D-glucosaminyldiphosphodolichol, human liver homolog + UDP N acetyl D glucosamine <=> alpha-D-Glucosyl)3-(alpha-D-mannosyl)8-beta-D-mannosyl-diacetylchitobiosyldiphosphodolichol + UDP  (cytoplasm)
   Genes: PFB0515w or MAL8P1_133

288. THZPSN_mt2
   L_Cysteine + 1 deoxy D xylulose 5 phosphate + Glycine => 4 Hydroxy benzyl alcohol + 4 Methyl 5 2 hydroxyethyl thiazole + L_Alanine + CO2  (mitochondria)
   Genes: (MAL7P1_150 or PF07_0068) and (PF13_0182 or PF13_0344)

289. PYK_ap2
   GDP C10H12N5O11P2 + H + Phosphoenolpyruvate => GTP C10H12N5O14P3 + Pyruvate  (apicoplast)
   Genes: PF10_0363

290. AMPPT2
   ADP + GDP <=> AMP + GTP  (cytoplasm)
   Genes: PFD0755c

291. SPMS2
   S_Adenosylmethioninamine + Spermidine => 5_Methylthioadenosine + H + sperm  (cytoplasm)
   Genes: PF11_0301

292. adenosine deaminase
   5_Methylthioadenosine + H2O + H => 5_methylthioinosine + Ammonium  (cytoplasm)
   Genes: PF10_0289

293. Gp4Ghydrolase,assymetrically
   P1 P4 Bis 5 guanosyl tetraphosphate + H2O => GMP + GTP + 2 H  (cytoplasm)
   Genes: PFE1035c

294. CYOR_u6m_mt
   2 Ferricytochrome_c + Ubiquinol_8 => 2 Ferrocytochrome_c + 2 H + Ubiquinone_8  (mitochondria)
   Genes: PF14_0248 and PF14_0373 and PF10_0120 and PF3D7_0211300 and mal_mito_3

295. DHORD2_mt
   S_Dihydroorotate + Ubiquinone_8 => Orotate + Ubiquinol_8  (mitochondria)
   Genes: PFF0160c

296. SMPD3l_host
   H2O + sphmyln_host => Choline_phosphate + ceramide + H  (cytoplasm)
   Genes: PFL1870c

297. SPODMc
   2 H + 2 Superoxide_anion => Hydrogen_peroxide + O2  (cytoplasm)
   Genes: PF08_0071

298. SPODM_mt
   2 H + 2 Superoxide_anion => Hydrogen_peroxide + O2  (mitochondria)
   Genes: PFF1130c

299. THIORDXi_mt
   ROOH + Hydrogen_peroxide + Reduced_thioredoxin => ROH + 2 H2O + Oxidized_thioredoxin  (mitochondria)
   Genes: PFL0725w

300. GST12_c
   Reduced_glutathione + protein_t => gthox_protein  (cytoplasm)
   Genes: PF3D7_1419300

301. GST12_e
   Reduced_glutathione + protein_t => gthox_protein  (extracellular)
   Genes: PF3D7_1121600

302. THIORDXi_mt2
   proteinSS + Reduced_thioredoxin => proteinSHSH + Oxidized_thioredoxin  (mitochondria)
   Genes: PFL0725w

303. MDHc
   L_Malate + NAD+ <=> H + Nicotinamide adenine dinucleotide reduced + Oxaloacetate  (cytoplasm)
   Genes: PFF0895w

304. GHMT2r_ap
   L-Serine + 5,6,7,8-Tetrahydrofolate <=> Glycine + H2O + 5,10-Methylenetetrahydrofolate  (apicoplast)
   Genes: PFL1720w

305. GLYCL_mt
   Glycine + NAD+ + 5 6 7 8 Tetrahydrofolate <=> CO2 + 5 10 Methylenetetrahydrofolate + Nicotinamide adenine dinucleotide reduced + Ammonium  (mitochondria)
   Genes: (PF13_0345 or MAL13P1.390 or PF14_0497) and PFL1550w and PF11_0339

306. DAGK11612140
   11612140dgr + ATP <=> ADP + H + pa11612140  (cytoplasm)
   Genes: PF14_0681 or PFI1485c

307. DASYN11612140
   CTP + H + pa11612140 <=> cdp11612140g  (cytoplasm)
   Genes: PF14_0097

308. DAGK11612160
   11612160dgr + ATP <=> ADP + H + pa11612160  (cytoplasm)
   Genes: PF14_0681 or PFI1485c

309. DASYN11612160
   CTP + H + pa11612160 <=> cdp11612160g  (cytoplasm)
   Genes: PF14_0097

310. DAGK11602140
   11602140dgr + ATP <=> ADP + H + pa11602140  (cytoplasm)
   Genes: PF14_0681 or PFI1485c

311. DASYN11602140
   CTP + H + pa11602140 <=> cdp11602140g  (cytoplasm)
   Genes: PF14_0097

312. DAGK11802160
   11802160dgr + ATP <=> ADP + H + pa11802160  (cytoplasm)
   Genes: PF14_0681 or PFI1485c

313. DASYN11802160
   CTP + H + pa11802160 <=> cdp11802160g  (cytoplasm)
   Genes: PF14_0097

314. DAGK11812160
   11812160dgr + ATP <=> ADP + H + pa11812160  (cytoplasm)
   Genes: PF14_0681 or PFI1485c

315. DASYN11812160
   CTP + H + pa11812160 <=> cdp11812160g  (cytoplasm)
   Genes: PF14_0097

316. DAGK11822160
   11822160dgr + ATP <=> ADP + H + pa11822160  (cytoplasm)
   Genes: PF14_0681 or PFI1485c

317. DASYN11822160
   CTP + H + pa11822160 <=> cdp11822160g  (cytoplasm)
   Genes: PF14_0097

318. DAGK11812161
   11812161dgr + ATP <=> ADP + H + pa11812161  (cytoplasm)
   Genes: PF14_0681 or PFI1485c

319. DASYN11812161
   CTP + H + pa11812161 <=> cdp11812161g  (cytoplasm)
   Genes: PF14_0097

320. DAGK11812180
   11812180dgr + ATP <=> ADP + H + pa11812180  (cytoplasm)
   Genes: PF14_0681 or PFI1485c

321. DASYN11812180
   CTP + H + pa11812180 <=> cdp11812180g  (cytoplasm)
   Genes: PF14_0097

322. DAGK11822180
   11822180dgr + ATP <=> ADP + H + pa11822180  (cytoplasm)
   Genes: PF14_0681 or PFI1485c

323. DASYN11822180
   CTP + H + pa11822180 <=> cdp11822180g  (cytoplasm)
   Genes: PF14_0097

324. pe_prod1
   phosphatidylethanolamine didodecanoyl n C120 => all_pe  (cytoplasm)

325. pe_prod2
   phosphatidylethanolamine ditetradecanoyl n C140 => all_pe  (cytoplasm)

326. pe_prod3
   phosphatidylethanolamine ditetradec 7 enoyl n C141 => all_pe  (cytoplasm)

327. pe_prod4
   phosphatidylethanolamine dihexadecanoyl n C160 => all_pe  (cytoplasm)

328. pe_prod5
   phosphatidylethanolamine dihexadec 9enoyl n C161 => all_pe  (cytoplasm)

329. pe_prod6
   phosphatidylethanolamine dioctadecanoyl n C180 => all_pe  (cytoplasm)

330. pe_prod7
   phosphatidylethanolamine dioctadec 11 enoyl n C181 => all_pe  (cytoplasm)

331. pe_prod9
   1 Acyl sn glycero 3 phosphoethanolamine n C120 => all_pe  (cytoplasm)

332. pe_prod10
   1 Acyl sn glycero 3 phosphoethanolamine n C140 => all_pe  (cytoplasm)

333. pe_prod11
   1 Acyl sn glycero 3 phosphoethanolamine n C141 => all_pe  (cytoplasm)

334. pe_prod12
   1 Acyl sn glycero 3 phosphoethanolamine n C160 => all_pe  (cytoplasm)

335. pe_prod13
   1 Acyl sn glycero 3 phosphoethanolamine n C161 => all_pe  (cytoplasm)

336. pe_prod14
   1 Acyl sn glycero 3 phosphoethanolamine n C180 => all_pe  (cytoplasm)

337. pe_prod15
   1 Acyl sn glycero 3 phosphoethanolamine n C181 => all_pe  (cytoplasm)

338. pe_prod16
   2 Acyl sn glycero 3 phosphoethanolamine n C120 => all_pe  (cytoplasm)

339. pe_prod17
   2 Acyl sn glycero 3 phosphoethanolamine n C140 => all_pe  (cytoplasm)

340. pe_prod18
   2 Acyl sn glycero 3 phosphoethanolamine n C141 => all_pe  (cytoplasm)

341. pe_prod19
   2 Acyl sn glycero 3 phosphoethanolamine n C160 => all_pe  (cytoplasm)

342. pe_prod20
   2 Acyl sn glycero 3 phosphoethanolamine n C161 => all_pe  (cytoplasm)

343. pe_prod21
   2 Acyl sn glycero 3 phosphoethanolamine n C180 => all_pe  (cytoplasm)

344. pe_prod22
   2 Acyl sn glycero 3 phosphoethanolamine n C181 => all_pe  (cytoplasm)

345. ps_prod1
   phosphatidylserine didodecanoyl n C120 => all_ps  (cytoplasm)

346. ps_prod2
   phosphatidylserine ditetradecanoyl n C140 => all_ps  (cytoplasm)

347. ps_prod3
   phosphatidylserine ditetradec 7 enoyl n C141 => all_ps  (cytoplasm)

348. ps_prod4
   phosphatidylserine dihexadecanoyl n C160 => all_ps  (cytoplasm)

349. ps_prod5
   phosphatidylserine dihexadec 9 enoyl n C161 => all_ps  (cytoplasm)

350. ps_prod6
   phosphatidylserine dioctadecanoyl n C180 => all_ps  (cytoplasm)

351. ps_prod7
   phosphatidylserine dioctadec 11 enoyl n C181 => all_ps  (cytoplasm)

352. pi_prod4
   phosphatidylinositol => all_pi  (cytoplasm)

353. pg_prod1
   Phosphatidylglycerol didodecanoyl n C120 => all_pg  (cytoplasm)

354. pg_prod2
   Phosphatidylglycerol ditetradecanoyl n C140 => all_pg  (cytoplasm)

355. pg_prod3
   Phosphatidylglycerol ditetradec 7 enoyl n C141 => all_pg  (cytoplasm)

356. pg_prod4
   Phosphatidylglycerol dihexadecanoyl n C160 => all_pg  (cytoplasm)

357. pg_prod5
   Phosphatidylglycerol dihexadec 9 enoyl n C161 => all_pg  (cytoplasm)

358. pg_prod6
   Phosphatidylglycerol dioctadecanoyl n C180 => all_pg  (cytoplasm)

359. pg_prod7
   Phosphatidylglycerol dioctadec 11 enoyl n C181 => all_pg  (cytoplasm)

360. acylpg_prod1
   acyl phosphatidylglycerol n C120 => all_apg  (cytoplasm)

361. acylpg_prod2
   acyl phosphatidylglycerol n C140 => all_apg  (cytoplasm)

362. acylpg_prod3
   acyl phosphatidylglycerol n C141 => all_apg  (cytoplasm)

363. acylpg_prod4
   acyl phosphatidylglycerol n C160 => all_apg  (cytoplasm)

364. acylpg_prod5
   acyl phosphatidylglycerol n C161 => all_apg  (cytoplasm)

365. acylpg_prod6
   acyl phosphatidylglycerol n C180 => all_apg  (cytoplasm)

366. acylpg_prod7
   acyl phosphatidylglycerol n C181 => all_apg  (cytoplasm)

367. acoa_prod2
   Acetoacetyl_CoA => Acyl-CoA  (cytoplasm)

368. acoa_prod8
   Malonyl CoA C24H33N7O19P3S => Acyl-CoA  (cytoplasm)

369. acoa_prod10
   Octadecynoyl CoA n C182CoA => Acyl-CoA  (cytoplasm)

370. acoa_prod13
   Propanoyl_CoA => Acyl-CoA  (cytoplasm)

371. GTHOr_ap
   Oxidized glutathione + H + Nicotinamide adenine dinucleotide phosphate reduced <=> 2 Reduced glutathione + NADP+  (apicoplast)
   Genes: PF14_0192

372. GTHP_ap
   ROOH + 2 Reduced glutathione + Hydrogen peroxide => ROH + Oxidized glutathione + 2 H2O  (apicoplast)
   Genes: PFL0595c

373. GTHP_ap2
   2 Reduced glutathione + proteinSS => Oxidized glutathione + proteinSHSH  (apicoplast)
   Genes: PFL0595c